Pathway: Biosynthesis of secondary metabolites - Deinococcus radiodurans (part 2 of 2)
KEGG pathway dra01110
Organism: Deinococcus radiodurans (Prokaryotes > Bacteria > Deinococcota > Deinococcus)
Genes are placed on KEGG's reference pathway by orthology. The organism may not use every step.

## Further reactions
Acetate <=> Acetyl-CoA. ATP + Acetate + CoA <=> AMP + Diphosphate + Acetyl-CoA (R00235, EC 6.2.1.1). Catalysed by acetyl-CoA synthetase: DR_0460, DR_2471.
Propanoyl-CoA + Acetyl-CoA <=> 2-Methylacetoacetyl-CoA. Propanoyl-CoA + Acetyl-CoA <=> CoA + 2-Methylacetoacetyl-CoA (R00927, EC 2.3.1.16). Catalysed by acetyl-CoA acyltransferase: DR_2480.
Acetaldehyde <=> Acetate. Acetaldehyde + NADP+ + H2O <=> Acetate + NADPH + H+ (R00711, EC 1.2.1.-). Catalysed by aldehyde dehydrogenase: DR_A0348.
Malonyl-CoA <=> Dodecanoyl-[acyl-carrier protein]. Malonyl-CoA + Acetyl-CoA <=> Dodecanoyl-[acyl-carrier protein] (R11671). Catalysed by 3-oxoacyl-[acyl-carrier protein] reductase: DR_0822, DR_1943; enoyl-[acyl-carrier protein] reductase I: DR_1967; [acyl-carrier-protein] S-malonyltransferase: DR_1945.
L-Aspartate <=> Oxaloacetate. L-Aspartate + 2-Oxoglutarate <=> Oxaloacetate + L-Glutamate (R00355, EC 2.6.1.1). Catalysed by aspartate aminotransferase: DR_0623.
Oxaloacetate <=> Phosphoenolpyruvate. ATP + Oxaloacetate <=> ADP + Phosphoenolpyruvate + CO2 (R00341, EC 4.1.1.49). Catalysed by phosphoenolpyruvate carboxykinase (ATP): DR_0977.
Pyruvate <=> Phosphoenolpyruvate. ATP + Pyruvate + H2O <=> AMP + Phosphoenolpyruvate + Orthophosphate (R00199, EC 2.7.9.2). Catalysed by pyruvate, water dikinase: DR_1727.
Pyruvate <=> Phosphoenolpyruvate. ATP + Pyruvate <=> ADP + Phosphoenolpyruvate (R00200, EC 2.7.1.40). Catalysed by pyruvate kinase: DR_2635.
Pyruvate <=> Acetyl-CoA. Pyruvate + CoA + NAD+ <=> Acetyl-CoA + CO2 + NADH + H+ (R00209, EC 1.2.1.104). Catalysed by pyruvate dehydrogenase E1 component: aceE (DR_0257); dihydrolipoyl dehydrogenase: DR_2370, DR_2526; pyruvate dehydrogenase E2 component (dihydrolipoyllysine-residue acetyltransferase): DR_0256.
4-Coumarate <=> 4-Hydroxystyrene. 4-Coumarate <=> 4-Hydroxystyrene + CO2 (R02952, EC 4.1.1.102). Catalysed by flavin prenyltransferase: DR_2603.
Dopamine <=> 3,4-Dihydroxyphenylacetaldehyde. Dopamine + H2O + Oxygen <=> 3,4-Dihydroxyphenylacetaldehyde + Ammonia + Hydrogen peroxide (R04300, EC 1.4.3.4). Catalysed by monoamine oxidase: DR_A0274.
L-Tyrosine <=> 3-(4-Hydroxyphenyl)pyruvate. L-Tyrosine + 2-Oxoglutarate <=> 3-(4-Hydroxyphenyl)pyruvate + L-Glutamate (R00734, EC 2.6.1.1, 2.6.1.9). Catalysed by aspartate aminotransferase: DR_0623; histidinol-phosphate aminotransferase: DR_2461, DR_B0011.
all-trans-Neurosporene <=> beta-Zeacarotene (R04801, EC 5.5.1.19). Catalysed by lycopene beta-cyclase: DR_0801.
Isopentenyl diphosphate + Geranyl diphosphate <=> 2-cis,6-trans-Farnesyl diphosphate. Geranyl diphosphate + Isopentenyl diphosphate <=> 2-cis,6-trans-Farnesyl diphosphate + Diphosphate (R08528, EC 2.5.1.68). Catalysed by short-chain Z-isoprenyl diphosphate synthase: DR_2447.
Dimethylallyl diphosphate <=> tRNA containing 6-isopentenyladenosine. Dimethylallyl diphosphate + tRNA adenine <=> Diphosphate + tRNA containing 6-isopentenyladenosine (R01122, EC 2.5.1.75). Catalysed by tRNA dimethylallyltransferase: miaA (DR_1690).
Dimethylallyl diphosphate <=> 1-Hydroxy-2-methyl-2-butenyl 4-diphosphate. Dimethylallyl diphosphate + 2 Oxidized ferredoxin + H2O <=> 1-Hydroxy-2-methyl-2-butenyl 4-diphosphate + 2 Reduced ferredoxin + 2 H+ (R08210, EC 1.17.7.4). Catalysed by 4-hydroxy-3-methylbut-2-en-1-yl diphosphate reductase: DR_2164.
Chorismate <=> 3-[(1-Carboxyvinyl)oxy]benzoate. Chorismate <=> 3-[(1-Carboxyvinyl)oxy]benzoate + H2O (R10666, EC 4.2.1.151). Catalysed by chorismate dehydratase: DR_0370.
3-[(1-Carboxyvinyl)oxy]benzoate <=> 6-Amino-6-deoxyfutalosine. S-Adenosyl-L-methionine + 3-[(1-Carboxyvinyl)oxy]benzoate + H2O <=> 6-Amino-6-deoxyfutalosine + L-Methionine + HCO3- (R10667, EC 2.5.1.120). Catalysed by aminodeoxyfutalosine synthase: DR_0366.
Dehypoxanthine futalosine <=> Cyclic dehypoxanthine futalosine. Dehypoxanthine futalosine + S-Adenosyl-L-methionine <=> Cyclic dehypoxanthine futalosine + 5'-Deoxyadenosine + L-Methionine (R08588, EC 1.21.98.1). Catalysed by cyclic dehypoxanthinyl futalosine synthase: DR_0064.
Cyclic dehypoxanthine futalosine <=> 1,4-Dihydroxy-6-naphthoate. Cyclic dehypoxanthine futalosine <=> 1,4-Dihydroxy-6-naphthoate + Glycerone (R08589, EC 4.1.99.29). Catalysed by 5,8-dihydroxy-2-naphthoate synthase: DR_1011.
Menaquinone <=> Menaquinol. Menaquinone + H+ + NADH <=> Menaquinol + NAD+ (R02964, EC 1.6.5.2). Catalysed by NAD(P)H dehydrogenase (quinone): DR_A0214; NAD(P)H dehydrogenase (quinone): DR_0011.
6-Amino-6-deoxyfutalosine <=> Futalosine. 6-Amino-6-deoxyfutalosine + H2O <=> Futalosine + Ammonia (R10695, EC 3.5.4.40). Catalysed by aminodeoxyfutalosine deaminase: DR_0824.
Futalosine <=> Dehypoxanthine futalosine. Futalosine + H2O <=> Dehypoxanthine futalosine + Hypoxanthine (R08587, EC 3.2.2.26). Catalysed by futalosine hydrolase: DR_1664.
Phylloquinol <=> Phylloquinone. Phylloquinone + NADH + H+ <=> Phylloquinol + NAD+ (R03816, EC 1.6.5.2). Catalysed by NAD(P)H dehydrogenase (quinone): DR_A0214; NAD(P)H dehydrogenase (quinone): DR_0011.
L-Valine <=> 3-Methyl-2-oxobutanoic acid. L-Valine + H2O + NAD+ <=> 3-Methyl-2-oxobutanoic acid + Ammonia + NADH + H+ (R01434, EC 1.4.1.9). Catalysed by leucine dehydrogenase: DR_0158.
L-Isoleucine <=> (S)-3-Methyl-2-oxopentanoic acid. L-Isoleucine + NAD+ + H2O <=> (S)-3-Methyl-2-oxopentanoic acid + Ammonia + NADH + H+ (R02196, EC 1.4.1.9). Catalysed by leucine dehydrogenase: DR_0158.
2-Oxoglutarate <=> (R)-2-Hydroxybutane-1,2,4-tricarboxylate. Acetyl-CoA + H2O + 2-Oxoglutarate <=> (R)-2-Hydroxybutane-1,2,4-tricarboxylate + CoA (R00271, EC 2.3.3.14). Catalysed by homocitrate synthase: DR_1238.
(R)-2-Hydroxybutane-1,2,4-tricarboxylate <=> (Z)-But-1-ene-1,2,4-tricarboxylate. (R)-2-Hydroxybutane-1,2,4-tricarboxylate <=> (Z)-But-1-ene-1,2,4-tricarboxylate + H2O (R03444, EC 4.2.1.114). Catalysed by methanogen homoaconitase large subunit: DR_1610; methanogen homoaconitase small subunit: leuD (DR_1614).
2-Oxoglutarate <=> Succinyl-CoA. 2-Oxoglutarate + CoA + NAD+ <=> Succinyl-CoA + CO2 + NADH + H+ (R08549, EC 1.2.1.105). Catalysed by 2-oxoglutarate dehydrogenase E1 component: sucA (DR_0287); dihydrolipoyl dehydrogenase: DR_2370, DR_2526; 2-oxoglutarate dehydrogenase E2 component (dihydrolipoamide succinyltransferase): DR_0083.
L-Glutamate <=> 2-Oxoglutarate. 2 L-Glutamate + NADP+ <=> L-Glutamine + 2-Oxoglutarate + NADPH + H+ (R00114, EC 1.4.1.13). Catalysed by glutamate synthase (NADPH) large chain: DR_0183; glutamate synthase (NADPH) small chain: gltD (DR_0182).
L-Glutamate <=> L-Glutamyl 5-phosphate. ATP + L-Glutamate <=> ADP + L-Glutamyl 5-phosphate (R00239, EC 2.7.2.11). Catalysed by glutamate 5-kinase: DR_1827.
L-Glutamate <=> N-Acetyl-L-glutamate. Acetyl-CoA + L-Glutamate <=> CoA + N-Acetyl-L-glutamate (R00259, EC 2.3.1.1). Catalysed by amino-acid N-acetyltransferase: DR_0683; glutamate N-acetyltransferase / amino-acid N-acetyltransferase: argJ (DR_1704).
N-Acetyl-L-glutamate <=> N-Acetyl-L-glutamate 5-phosphate. ATP + N-Acetyl-L-glutamate <=> ADP + N-Acetyl-L-glutamate 5-phosphate (R02649, EC 2.7.2.8). Catalysed by acetylglutamate kinase: DR_2442.
Uroporphyrinogen I <=> Coproporphyrinogen I. Uroporphyrinogen I <=> Coproporphyrinogen I + 4 CO2 (R04972, EC 4.1.1.37). Catalysed by uroporphyrinogen decarboxylase: DR_1133.
Coproporphyrinogen III <=> Coproporphyrin III. Coproporphyrinogen III + 3 Oxygen <=> Coproporphyrin III + 3 Hydrogen peroxide (R04178, EC 1.3.3.15). Catalysed by protoporphyrinogen/coproporphyrinogen III oxidase: DR_1130.
Protoporphyrin <=> Magnesium protoporphyrin. ATP + Protoporphyrin + Magnesium cation + H2O <=> ADP + Orthophosphate + Magnesium protoporphyrin + 2 H+ (R03877, EC 6.6.1.1). Catalysed by magnesium chelatase subunit I: DR_2594.
Heme <=> Heme O. Heme + H2O + trans,trans-Farnesyl diphosphate <=> Heme O + Diphosphate (R07411, EC 2.5.1.141). Catalysed by heme o synthase: DR_2618.
Heme O <=> Heme A. Heme O + H2O + 2 Acceptor <=> Heme A + 2 Reduced acceptor (R07412, EC 1.17.99.9). Catalysed by heme a synthase: DR_2617.
3-Phospho-D-glycerate <=> 3-Phospho-D-glyceroyl phosphate. ATP + 3-Phospho-D-glycerate <=> ADP + 3-Phospho-D-glyceroyl phosphate (R01512, EC 2.7.2.3). Catalysed by phosphoglycerate kinase: pgk (DR_1342).
3-Phospho-D-glycerate <=> 3-Phosphonooxypyruvate. 3-Phospho-D-glycerate + NAD+ <=> 3-Phosphonooxypyruvate + NADH + H+ (R01513, EC 1.1.1.95). Catalysed by D-3-phosphoglycerate dehydrogenase / 2-oxoglutarate reductase: DR_1291.
L-Serine <=> Pyruvate. L-Serine <=> Pyruvate + Ammonia (R00220, EC 4.3.1.17, 4.3.1.19). Catalysed by L-serine dehydratase: DR_0377, DR_0497; threonine dehydratase: DR_0567.
L-Cystathionine <=> L-Homocysteine. L-Cystathionine + H2O <=> L-Homocysteine + Ammonia + Pyruvate (R01286, EC 4.4.1.13). Catalysed by cysteine-S-conjugate beta-lyase: DR_1452.
L-Homocysteine <=> L-Methionine. 5-Methyltetrahydrofolate + L-Homocysteine <=> Tetrahydrofolate + L-Methionine (R00946, EC 2.1.1.13). Catalysed by 5-methyltetrahydrofolate--homocysteine methyltransferase: metH (DR_0966).
2-(2'-Methylthio)ethylmalic acid <=> 3-(2'-Methylthio)ethylmalic acid (R08620, EC 4.2.1.170). Catalysed by 3-isopropylmalate/(R)-2-methylmalate dehydratase large subunit: DR_1778.
2-Oxo-5-methylthiopentanoic acid <=> Homomethionine. 2-Oxo-5-methylthiopentanoic acid + L-Amino acid <=> Homomethionine + 2-Oxo acid (R08622, EC 2.6.1.-). Catalysed by branched-chain amino acid aminotransferase: DR_1626.
D-Glycerate <=> 2-Phospho-D-glycerate. D-Glycerate + ATP <=> 2-Phospho-D-glycerate + ADP (R08572, EC 2.7.1.165). Catalysed by glycerate 2-kinase: DR_1157.
2-Phospho-D-glycerate <=> Phosphoenolpyruvate. 2-Phospho-D-glycerate <=> Phosphoenolpyruvate + H2O (R00658, EC 4.2.1.11). Catalysed by enolase 1/2/3: eno (DR_2637).
2-Phospho-D-glycerate <=> 3-Phospho-D-glycerate (R01518, EC 5.4.2.11, 5.4.2.12). Catalysed by 2,3-bisphosphoglycerate-dependent phosphoglycerate mutase: DR_0602, DR_2564; 2,3-bisphosphoglycerate-independent phosphoglycerate mutase: DR_2227.
Ammonia <=> L-Glutamine. L-Glutamine + H2O <=> L-Glutamate + Ammonia (R00256, EC 3.5.1.2, 6.3.5.5). Catalysed by carbamoyl-phosphate synthase large subunit: carB; carbamoyl-phosphate synthase small subunit: DR_0684; phosphoribosylformylglycinamidine synthase subunit PurQ / glutaminase: DR_0223.
L-Proline <=> (S)-1-Pyrroline-5-carboxylate. L-Proline + NAD+ <=> (S)-1-Pyrroline-5-carboxylate + NADH + H+ (R01248, EC 1.5.1.2). Catalysed by pyrroline-5-carboxylate reductase: DR_1522.
L-Proline <=> (S)-1-Pyrroline-5-carboxylate. L-Proline + NADP+ <=> (S)-1-Pyrroline-5-carboxylate + NADPH + H+ (R01251, EC 1.5.1.2). Catalysed by pyrroline-5-carboxylate reductase: DR_1522.
L-Proline <=> (S)-1-Pyrroline-5-carboxylate. L-Proline + Quinone <=> (S)-1-Pyrroline-5-carboxylate + Hydroquinone (R01253, EC 1.5.5.2). Catalysed by proline dehydrogenase: DR_0814.
ATP + Glycerol <=> ADP + sn-Glycerol 3-phosphate (R00847, EC 2.7.1.30). Catalysed by glycerol kinase: DR_1928.
Links 1-Acylglycerol and Glycerol. 1-Acylglycerol + H2O <=> Glycerol + Fatty acid (R01351, EC 3.1.1.23). Catalysed by acylglycerol lipase: DR_1537.
Links D-Glyceraldehyde and D-Glycerate. D-Glyceraldehyde + NAD+ + H2O <=> D-Glycerate + NADH + H+ (R01752, EC 1.2.1.3). Catalysed by aldehyde dehydrogenase (NAD+): DR_A0126.
Links Triacylglycerol and 1,2-Diacyl-sn-glycerol. Triacylglycerol + H2O <=> 1,2-Diacyl-sn-glycerol + Fatty acid (R02250, EC 3.1.1.3). Catalysed by triacylglycerol lipase: DR_0334, DR_2078.
Phosphatidylserine <=> Phosphatidylethanolamine. Phosphatidylserine <=> Phosphatidylethanolamine + CO2 (R02055, EC 4.1.1.65). Catalysed by phosphatidylserine decarboxylase: DR_1574.
Phosphatidate <=> CDP-diacylglycerol. CTP + Phosphatidate <=> Diphosphate + CDP-diacylglycerol (R01799, EC 2.7.7.41). Catalysed by phosphatidate cytidylyltransferase: DR_1509.
1,2-Diacyl-sn-glycerol <=> Phosphatidate. ATP + 1,2-Diacyl-sn-glycerol <=> ADP + Phosphatidate (R02240, EC 2.7.1.107). Catalysed by diacylglycerol kinase (ATP): DR_2093.
ADP <=> ATP. ATP + NDP <=> ADP + Nucleoside triphosphate (R00331, EC 2.7.4.6). Catalysed by nucleoside-diphosphate kinase: ndk (DR_2499).
L-Glutamate 5-semialdehyde <=> L-Glutamyl 5-phosphate. L-Glutamate 5-semialdehyde + Orthophosphate + NADP+ <=> L-Glutamyl 5-phosphate + NADPH + H+ (R03313, EC 1.2.1.41). Catalysed by glutamate-5-semialdehyde dehydrogenase: proA (DR_1826).
N-Acetyl-L-glutamate 5-semialdehyde <=> N-Acetyl-L-glutamate 5-phosphate. N-Acetyl-L-glutamate 5-semialdehyde + Orthophosphate + NADP+ <=> N-Acetyl-L-glutamate 5-phosphate + NADPH + H+ (R03443, EC 1.2.1.38). Catalysed by N-acetyl-gamma-glutamyl-phosphate reductase: DR_0078.
sn-Glycerol 3-phosphate <=> Glycerone phosphate. sn-Glycerol 3-phosphate + NAD+ <=> Glycerone phosphate + NADH + H+ (R00842, EC 1.1.1.94). Catalysed by glycerol-3-phosphate dehydrogenase (NAD(P)+): DR_2621.
sn-Glycerol 3-phosphate <=> Glycerone phosphate. sn-Glycerol 3-phosphate + NADP+ <=> Glycerone phosphate + NADPH + H+ (R00844, EC 1.1.1.94). Catalysed by glycerol-3-phosphate dehydrogenase (NAD(P)+): DR_2621.
sn-Glycerol 3-phosphate <=> Glycerone phosphate. sn-Glycerol 3-phosphate + FAD <=> Glycerone phosphate + FADH2 (R00848, EC 1.1.5.3). Catalysed by glycerol-3-phosphate dehydrogenase: DR_1019.
sn-Glycerol 3-phosphate <=> 1-Acyl-sn-glycerol 3-phosphate. Acyl phosphate + sn-Glycerol 3-phosphate <=> 1-Acyl-sn-glycerol 3-phosphate + Orthophosphate (R12241, EC 2.3.1.275). Catalysed by acyl phosphate:glycerol-3-phosphate acyltransferase: DR_2021, DR_2270.
D-Ribulose 5-phosphate <=> D-Xylulose 5-phosphate (R01529, EC 5.1.3.1). Catalysed by ribulose-phosphate 3-epimerase: DR_1401.
2-Polyprenyl-6-methoxy-1,4-benzoquinone <=> 2-Polyprenyl-3-methyl-6-methoxy-1,4-benzoquinone. 2-Polyprenyl-6-methoxy-1,4-benzoquinone + S-Adenosyl-L-methionine <=> 2-Polyprenyl-3-methyl-6-methoxy-1,4-benzoquinone + S-Adenosyl-L-homocysteine (R08774). Catalysed by demethylmenaquinone methyltransferase / 2-methoxy-6-polyprenyl-1,4-benzoquinol methylase: DR_2405.
D-Fructose 6-phosphate <=> D-Fructose 1,6-bisphosphate. ATP + D-Fructose 6-phosphate <=> ADP + D-Fructose 1,6-bisphosphate (R00756, EC 2.7.1.11). Catalysed by 6-phosphofructokinase 1: pfkA (DR_0635).
D-Fructose 1,6-bisphosphate <=> Glycerone phosphate + D-Glyceraldehyde 3-phosphate (R01068, EC 4.1.2.13). Catalysed by fructose-bisphosphate aldolase, class II: DR_1589.
D-Glyceraldehyde 3-phosphate <=> Glycerone phosphate (R01015, EC 5.3.1.1). Catalysed by triosephosphate isomerase (TIM): tpiA (DR_1339).
D-Glyceraldehyde 3-phosphate <=> 3-Phospho-D-glyceroyl phosphate. D-Glyceraldehyde 3-phosphate + Orthophosphate + NAD+ <=> 3-Phospho-D-glyceroyl phosphate + NADH + H+ (R01061, EC 1.2.1.12). Catalysed by glyceraldehyde 3-phosphate dehydrogenase (phosphorylating): DR_1343.
D-Glyceraldehyde 3-phosphate + D-Fructose 6-phosphate <=> D-Erythrose 4-phosphate + D-Xylulose 5-phosphate. D-Fructose 6-phosphate + D-Glyceraldehyde 3-phosphate <=> D-Erythrose 4-phosphate + D-Xylulose 5-phosphate (R01067, EC 2.2.1.1). Catalysed by transketolase: DR_2256.
D-Glyceraldehyde 3-phosphate + Sedoheptulose 7-phosphate <=> D-Xylulose 5-phosphate + D-Ribose 5-phosphate. Sedoheptulose 7-phosphate + D-Glyceraldehyde 3-phosphate <=> D-Ribose 5-phosphate + D-Xylulose 5-phosphate (R01641, EC 2.2.1.1). Catalysed by transketolase: DR_2256.
D-Ribose 5-phosphate <=> 5-Phospho-alpha-D-ribose 1-diphosphate. ATP + D-Ribose 5-phosphate <=> AMP + 5-Phospho-alpha-D-ribose 1-diphosphate (R01049, EC 2.7.6.1). Catalysed by ribose-phosphate pyrophosphokinase: DR_1456.
D-Ribose 5-phosphate <=> D-Ribulose 5-phosphate (R01056, EC 5.3.1.6). Catalysed by ribose 5-phosphate isomerase A: DR_0845.
D-Glyceraldehyde 3-phosphate + Sedoheptulose 7-phosphate <=> D-Erythrose 4-phosphate + D-Fructose 6-phosphate. Sedoheptulose 7-phosphate + D-Glyceraldehyde 3-phosphate <=> D-Erythrose 4-phosphate + D-Fructose 6-phosphate (R08575, EC 2.2.1.2). Catalysed by transaldolase: DR_1337.
D-Fructose 6-phosphate <=> D-Fructose 1,6-bisphosphate. D-Fructose 1,6-bisphosphate + H2O <=> D-Fructose 6-phosphate + Orthophosphate (R00762, EC 3.1.3.11). Catalysed by fructose-1,6-bisphosphatase II: glpX (DR_2013).
L-2-Aminoadipate <=> 2-Oxoadipate. L-2-Aminoadipate + 2-Oxoglutarate <=> 2-Oxoadipate + L-Glutamate (R01939, EC 2.6.1.39). Catalysed by 2-aminoadipate transaminase: DR_1588.
2-Oxoadipate <=> Glutaryl-CoA. 2-Oxoadipate + CoA + NAD+ <=> Glutaryl-CoA + CO2 + NADH + H+ (R01933, EC 1.2.1.-). Catalysed by dihydrolipoyl dehydrogenase: DR_2370, DR_2526; 2-oxoglutarate dehydrogenase E2 component (dihydrolipoamide succinyltransferase): DR_0083.
Glutaryl-CoA <=> Crotonoyl-CoA. Glutaryl-CoA + Electron-transferring flavoprotein <=> Crotonoyl-CoA + Reduced electron-transferring flavoprotein + CO2 (R02488, EC 1.3.8.6). Catalysed by glutaryl-CoA dehydrogenase: DR_0551, DR_A0337.
Indole <=> L-Tryptophan. L-Serine + Indole <=> L-Tryptophan + H2O (R00674, EC 4.2.1.20). Catalysed by tryptophan synthase alpha chain: trpA; tryptophan synthase beta chain: DR_0941.
L-Arginine <=> Urea + L-Ornithine. L-Arginine + H2O <=> L-Ornithine + Urea (R00551, EC 3.5.3.1). Catalysed by arginase: DR_0651.
L-Arginine <=> Agmatine. L-Arginine <=> Agmatine + CO2 (R00566, EC 4.1.1.19). Catalysed by arginine decarboxylase: DR_0243.
Agmatine <=> Putrescine. Agmatine + H2O <=> Putrescine + Urea (R01157, EC 3.5.3.11). Catalysed by agmatinase: DR_A0149.
Agmatine <=> N-Carbamoylputrescine. Agmatine + H2O <=> N-Carbamoylputrescine + Ammonia (R01416, EC 3.5.3.12). Catalysed by agmatine deiminase: DR_2359.
Agmatine <=> N1-[(S)-3-amino-3-carboxypropyl]agmatine. N1-[(S)-3-amino-3-carboxypropyl]agmatine + NADP+ + H2O <=> Agmatine + L-Aspartate 4-semialdehyde + NADPH + H+ (R13291, EC 1.5.1.55). Catalysed by carboxyaminopropylagmatine dehydrogenase: DR_1252.
N1-[(S)-3-amino-3-carboxypropyl]agmatine <=> N1-(3-Aminopropyl)agmatine. N1-[(S)-3-amino-3-carboxypropyl]agmatine <=> N1-(3-Aminopropyl)agmatine + CO2 (R13284, EC 4.1.1.127). Catalysed by carboxyaminopropylagmatine decarboxylase: DR_1410.
Prephenate <=> 3-(4-Hydroxyphenyl)pyruvate. Prephenate + NAD+ <=> 3-(4-Hydroxyphenyl)pyruvate + CO2 + NADH + H+ (R01728, EC 1.3.1.12). Catalysed by prephenate dehydrogenase: DR_1122.
Isocitrate <=> Oxalosuccinate. Isocitrate + NADP+ <=> Oxalosuccinate + NADPH + H+ (R01899, EC 1.1.1.42). Catalysed by isocitrate dehydrogenase: DR_1540.
Oxalosuccinate <=> 2-Oxoglutarate. Oxalosuccinate <=> 2-Oxoglutarate + CO2 (R00268, EC 1.1.1.42). Catalysed by isocitrate dehydrogenase: DR_1540.
(S)-Malate <=> Fumarate. (S)-Malate <=> Fumarate + H2O (R01082, EC 4.2.1.2). Catalysed by fumarate hydratase, class II: fumC (DR_2627).
D-Glucose 1-phosphate <=> alpha-D-Glucose 6-phosphate (R00959, EC 5.4.2.2). Catalysed by phosphoglucomutase: pgm (DR_0303).
alpha-D-Glucose 6-phosphate <=> beta-D-Glucose 6-phosphate (R02739, EC 5.3.1.9). Catalysed by glucose-6-phosphate isomerase: pgi (DR_1742).
beta-D-Glucose 6-phosphate <=> D-Glucono-1,5-lactone 6-phosphate. beta-D-Glucose 6-phosphate + NADP+ <=> D-Glucono-1,5-lactone 6-phosphate + NADPH + H+ (R02736, EC 1.1.1.363, 1.1.1.49). Catalysed by glucose-6-phosphate 1-dehydrogenase: DR_1596.
6-Phospho-D-gluconate <=> D-Ribulose 5-phosphate. 6-Phospho-D-gluconate + NADP+ <=> D-Ribulose 5-phosphate + CO2 + NADPH + H+ (R01528, EC 1.1.1.44). Catalysed by 6-phosphogluconate dehydrogenase: DR_1595.
6-Phospho-D-gluconate <=> D-Ribulose 5-phosphate. 6-Phospho-D-gluconate + NAD+ <=> D-Ribulose 5-phosphate + CO2 + NADH + H+ (R10221, EC 1.1.1.343). Catalysed by 6-phosphogluconate dehydrogenase: DR_1595.
beta-D-Glucose 6-phosphate <=> D-Glucono-1,5-lactone 6-phosphate. beta-D-Glucose 6-phosphate + NAD+ <=> D-Glucono-1,5-lactone 6-phosphate + NADH + H+ (R10907, EC 1.1.1.363). Catalysed by glucose-6-phosphate 1-dehydrogenase: DR_1596.
alpha-D-Glucose 6-phosphate <=> beta-D-Fructose 6-phosphate (R02740, EC 5.3.1.9). Catalysed by glucose-6-phosphate isomerase: pgi.
alpha-D-Glucose 6-phosphate <=> D-Fructose 6-phosphate (R13199, EC 5.3.1.9). Catalysed by glucose-6-phosphate isomerase: pgi.
D-Glucose 1-phosphate <=> D-Glucose 6-phosphate (R08639, EC 5.4.2.2). Catalysed by phosphoglucomutase: pgm.
D-Glucose 6-phosphate <=> D-Glucose. ATP + D-Glucose <=> ADP + D-Glucose 6-phosphate (R00299, EC 2.7.1.2). Catalysed by glucokinase: DR_2296.
D-Glucono-1,5-lactone <=> D-Gluconic acid. D-Glucono-1,5-lactone + H2O <=> D-Gluconic acid (R01519, EC 3.1.1.17). Catalysed by gluconolactonase: DR_0277.
D-Gluconic acid <=> 6-Phospho-D-gluconate. ATP + D-Gluconic acid <=> ADP + 6-Phospho-D-gluconate (R01737, EC 2.7.1.12). Catalysed by gluconokinase: DR_1910.
D-Glucose 6-phosphate <=> D-Fructose 6-phosphate (R00771, EC 5.3.1.9). Catalysed by glucose-6-phosphate isomerase: pgi.
1D-myo-Inositol 3-phosphate <=> myo-Inositol. 1D-myo-Inositol 3-phosphate + H2O <=> myo-Inositol + Orthophosphate (R01187, EC 3.1.3.25). Catalysed by myo-inositol-1(or 4)-monophosphatase: DR_1703.
Starch <=> D-Glucose 1-phosphate. Starch + Orthophosphate <=> Amylose + D-Glucose 1-phosphate (R02111, EC 2.4.1.1). Catalysed by glycogen phosphorylase: DR_2195; pullulanase: DR_0405.
Starch <=> Maltose + Dextrin. Starch <=> Dextrin + Maltose (R02112, EC 3.2.1.1, 3.2.1.133). Catalysed by cyclomaltodextrinase / maltogenic alpha-amylase / neopullulanase: DR_1141; maltose alpha-D-glucosyltransferase / alpha-amylase: DR_2036.
Maltodextrin <=> Maltose. Maltodextrin + H2O <=> Maltose (R11262, EC 3.2.1.1, 3.2.1.133). Catalysed by cyclomaltodextrinase / maltogenic alpha-amylase / neopullulanase: DR_1141; maltose alpha-D-glucosyltransferase / alpha-amylase: DR_2036.
L-Homoserine <=> O-Succinyl-L-homoserine. Succinyl-CoA + L-Homoserine <=> CoA + O-Succinyl-L-homoserine (R01777, EC 2.3.1.46). Catalysed by homoserine O-acetyltransferase/O-succinyltransferase: DR_0872.
Succinate <=> Succinyl-CoA. ATP + Succinate + CoA <=> ADP + Orthophosphate + Succinyl-CoA (R00405, EC 6.2.1.5). Catalysed by succinyl-CoA synthetase alpha subunit: DR_1248; succinyl-CoA synthetase beta subunit: sucC (DR_1247).
Succinate <=> Fumarate. Quinone + Succinate <=> Hydroquinone + Fumarate (R02164, EC 1.3.5.1). Catalysed by succinate dehydrogenase flavoprotein subunit: sdhA (DR_0952); succinate dehydrogenase iron-sulfur subunit: sdhB (DR_0951); succinate dehydrogenase cytochrome b subunit: DR_0954; succinate dehydrogenase membrane anchor subunit: DR_0953.
L-Threonine <=> Glycine. L-Threonine <=> Glycine + Acetaldehyde (R00751, EC 4.1.2.48). Catalysed by threonine aldolase: DR_1313.
L-Threonine <=> 2-Oxobutanoate. L-Threonine <=> 2-Oxobutanoate + Ammonia (R00996, EC 4.3.1.19). Catalysed by threonine dehydratase: DR_0567.
Penicillin <=> Penicilloic acid. Penicillin + H2O <=> Penicilloic acid (R06363, EC 3.5.2.6). Catalysed by beta-lactamase class A: DR_0433.
Fe-coproporphyrin III <=> Coproporphyrin III. Fe-coproporphyrin III + 2 H+ <=> Coproporphyrin III + Fe2+ (R11329, EC 4.99.1.9). Catalysed by protoporphyrin/coproporphyrin ferrochelatase: hemH.
Aminofructose 6-phosphate <=> Iminoerythrose 4-phosphate. Aminofructose 6-phosphate + D-Ribose 5-phosphate <=> Iminoerythrose 4-phosphate + Sedoheptulose 7-phosphate (R06590, EC 2.2.1.1). Catalysed by transketolase: DR_2256.
AMP <=> ADP. ATP + AMP <=> 2 ADP (R00127, EC 2.7.4.3). Catalysed by adenylate kinase: DR_2117.
IMP <=> 1-(5'-Phosphoribosyl)-5-formamido-4-imidazolecarboxamide. IMP + H2O <=> 1-(5'-Phosphoribosyl)-5-formamido-4-imidazolecarboxamide (R01127, EC 3.5.4.10). Catalysed by phosphoribosylaminoimidazolecarboxamide formyltransferase / IMP cyclohydrolase: purH (DR_0868).
IMP <=> Xanthosine 5'-phosphate. IMP + NAD+ + H2O <=> Xanthosine 5'-phosphate + NADH + H+ (R01130, EC 1.1.1.205). Catalysed by IMP dehydrogenase: DR_1878.
Xanthosine 5'-phosphate <=> Xanthine. Xanthosine 5'-phosphate + Diphosphate <=> Xanthine + 5-Phospho-alpha-D-ribose 1-diphosphate (R02142, EC 2.4.2.22, 2.4.2.8). Catalysed by hypoxanthine phosphoribosyltransferase: DR_1376; xanthine phosphoribosyltransferase: DR_1617.
Xanthosine 5'-phosphate <=> Xanthosine. Xanthosine 5'-phosphate + H2O <=> Xanthosine + Orthophosphate (R02719, EC 3.1.3.5). Catalysed by 5'-nucleotidase: DR_0505; 5'/3'-nucleotidase: surE (DR_2397); 5'-nucleotidase / UDP-sugar diphosphatase: DR_A0018.
Xanthosine <=> Xanthine. Xanthosine + Orthophosphate <=> Xanthine + alpha-D-Ribose 1-phosphate (R02297, EC 2.4.2.1). Catalysed by purine-nucleoside phosphorylase: deoD (DR_2166).
L-Asparagine <=> L-Aspartate. L-Asparagine + H2O <=> L-Aspartate + Ammonia (R00485, EC 3.5.1.1). Catalysed by L-asparaginase: DR_2353.
Sulfate <=> Adenylyl sulfate. ATP + Sulfate <=> Diphosphate + Adenylyl sulfate (R00529, EC 2.7.7.4). Catalysed by sulfate adenylyltransferase: sat (DR_A0016).
(S)-Lactate <=> Pyruvate. (S)-Lactate + NAD+ <=> Pyruvate + NADH + H+ (R00703, EC 1.1.1.27). Catalysed by L-lactate dehydrogenase: DR_2364.
5-Phosphoribosylamine <=> 5-Phospho-alpha-D-ribose 1-diphosphate. 5-Phosphoribosylamine + Diphosphate + L-Glutamate <=> L-Glutamine + 5-Phospho-alpha-D-ribose 1-diphosphate + H2O (R01072, EC 2.4.2.14). Catalysed by amidophosphoribosyltransferase: DR_0220.
L-Leucine <=> 4-Methyl-2-oxopentanoate. L-Leucine + H2O + NAD+ <=> 4-Methyl-2-oxopentanoate + Ammonia + NADH + H+ (R01088, EC 1.4.1.9). Catalysed by leucine dehydrogenase: DR_0158.
L-Leucine <=> 4-Methyl-2-oxopentanoate. L-Leucine + 2-Oxoglutarate <=> 4-Methyl-2-oxopentanoate + L-Glutamate (R01090, EC 2.6.1.42). Catalysed by branched-chain amino acid aminotransferase: DR_1626.
Butanoyl-CoA <=> Crotonoyl-CoA. Butanoyl-CoA + FAD <=> FADH2 + Crotonoyl-CoA (R01175, EC 1.3.8.7). Catalysed by acyl-CoA dehydrogenase: DR_1318, DR_A0196.
alpha-D-Glucose <=> beta-D-Glucose (R01602, EC 5.1.3.3). Catalysed by aldose 1-epimerase: DR_0747.
beta-D-Glucose <=> beta-D-Glucose 6-phosphate. ATP + beta-D-Glucose <=> ADP + beta-D-Glucose 6-phosphate (R01600, EC 2.7.1.2). Catalysed by glucokinase: DR_2296.
beta-D-Glucose <=> beta-D-Glucose 6-phosphate. Polyphosphate + beta-D-Glucose <=> Polyphosphate + beta-D-Glucose 6-phosphate (R02187, EC 2.7.1.63). Catalysed by polyphosphate glucokinase: DR_0823.
Apo-[acyl-carrier protein] <=> Acyl-carrier protein. CoA + Apo-[acyl-carrier protein] <=> Adenosine 3',5'-bisphosphate + Acyl-carrier protein (R01625, EC 2.7.8.7). Catalysed by holo-[acyl-carrier protein] synthase: acpS (DR_0247).
alpha-D-Glucose <=> alpha-D-Glucose 6-phosphate. ATP + alpha-D-Glucose <=> ADP + alpha-D-Glucose 6-phosphate (R01786, EC 2.7.1.2). Catalysed by glucokinase: DR_2296.
Homoisocitrate <=> 2-Oxoadipate. Homoisocitrate + NAD+ <=> 2-Oxoadipate + CO2 + NADH + H+ (R01934, EC 1.1.1.87). Catalysed by homoisocitrate dehydrogenase: DR_1674.
alpha-D-Glucose <=> alpha-D-Glucose 6-phosphate. Polyphosphate + alpha-D-Glucose <=> Polyphosphate + alpha-D-Glucose 6-phosphate (R02189, EC 2.7.1.63). Catalysed by polyphosphate glucokinase: DR_0823.
(S)-3-Hydroxybutanoyl-CoA <=> Crotonoyl-CoA. (S)-3-Hydroxybutanoyl-CoA <=> Crotonoyl-CoA + H2O (R03026, EC 4.2.1.150). Catalysed by short-chain-enoyl-CoA hydratase: DR_1151.
(S)-2-Methylbutanoyl-CoA <=> 2-Methylbut-2-enoyl-CoA. (S)-2-Methylbutanoyl-CoA + Acceptor <=> 2-Methylbut-2-enoyl-CoA + Reduced acceptor (R03172, EC 1.3.8.7). Catalysed by acyl-CoA dehydrogenase: DR_1318, DR_A0196.
Links (S)-2-Methylbutanoyl-CoA and CoA. (S)-2-Methylbutanoyl-CoA + Enzyme N6-(dihydrolipoyl)lysine <=> CoA + [Dihydrolipoyllysine-residue (2-methylpropanoyl)transferase] S-(2-methylbutanoyl)dihydrolipoyllysine (R03174, EC 2.3.1.168). Catalysed by 2-oxoisovalerate dehydrogenase E2 component (dihydrolipoyl transacylase): DR_0032.
5-Phosphoribosylamine <=> 5'-Phosphoribosylglycinamide. ATP + 5-Phosphoribosylamine + Glycine <=> ADP + Orthophosphate + 5'-Phosphoribosylglycinamide (R04144, EC 6.3.4.13). Catalysed by phosphoribosylamine---glycine ligase: DR_1431.
5'-Phosphoribosylglycinamide <=> 5'-Phosphoribosyl-N-formylglycinamide. 10-Formyltetrahydrofolate + 5'-Phosphoribosylglycinamide <=> Tetrahydrofolate + 5'-Phosphoribosyl-N-formylglycinamide (R04325, EC 2.1.2.2). Catalysed by phosphoribosylglycinamide formyltransferase 1: DR_2026.
5'-Phosphoribosyl-N-formylglycinamide <=> 2-(Formamido)-N1-(5'-phosphoribosyl)acetamidine. ATP + 5'-Phosphoribosyl-N-formylglycinamide + L-Glutamine + H2O <=> ADP + Orthophosphate + 2-(Formamido)-N1-(5'-phosphoribosyl)acetamidine + L-Glutamate (R04463, EC 6.3.5.3). Catalysed by phosphoribosylformylglycinamidine synthase subunit PurS: DR_0224; phosphoribosylformylglycinamidine synthase subunit PurQ / glutaminase: DR_0223; phosphoribosylformylglycinamidine synthase subunit PurL: DR_0222.
2-(Formamido)-N1-(5'-phosphoribosyl)acetamidine <=> Aminoimidazole ribotide. ATP + 2-(Formamido)-N1-(5'-phosphoribosyl)acetamidine <=> ADP + Orthophosphate + Aminoimidazole ribotide (R04208, EC 6.3.3.1). Catalysed by phosphoribosylformylglycinamidine cyclo-ligase: DR_1394.
Aminoimidazole ribotide <=> 5-Carboxyamino-1-(5-phospho-D-ribosyl)imidazole. ATP + Aminoimidazole ribotide + HCO3- <=> ADP + Orthophosphate + 5-Carboxyamino-1-(5-phospho-D-ribosyl)imidazole (R07404, EC 6.3.4.18). Catalysed by 5-(carboxyamino)imidazole ribonucleotide synthase: DR_0024.
5-Carboxyamino-1-(5-phospho-D-ribosyl)imidazole <=> 1-(5-Phospho-D-ribosyl)-5-amino-4-imidazolecarboxylate (R07405, EC 5.4.99.18). Catalysed by 5-(carboxyamino)imidazole ribonucleotide mutase: DR_0023.
1-(5-Phospho-D-ribosyl)-5-amino-4-imidazolecarboxylate <=> 1-(5'-Phosphoribosyl)-5-amino-4-(N-succinocarboxamide)-imidazole. ATP + 1-(5-Phospho-D-ribosyl)-5-amino-4-imidazolecarboxylate + L-Aspartate <=> ADP + Orthophosphate + 1-(5'-Phosphoribosyl)-5-amino-4-(N-succinocarboxamide)-imidazole (R04591, EC 6.3.2.6). Catalysed by phosphoribosylaminoimidazole-succinocarboxamide synthase: DR_0226.
1-(5'-Phosphoribosyl)-5-amino-4-(N-succinocarboxamide)-imidazole <=> 1-(5'-Phosphoribosyl)-5-amino-4-imidazolecarboxamide. 1-(5'-Phosphoribosyl)-5-amino-4-(N-succinocarboxamide)-imidazole <=> Fumarate + 1-(5'-Phosphoribosyl)-5-amino-4-imidazolecarboxamide (R04559, EC 4.3.2.2). Catalysed by adenylosuccinate lyase: DR_2178.
1-(5'-Phosphoribosyl)-5-amino-4-imidazolecarboxamide <=> 1-(5'-Phosphoribosyl)-5-formamido-4-imidazolecarboxamide. 10-Formyltetrahydrofolate + 1-(5'-Phosphoribosyl)-5-amino-4-imidazolecarboxamide <=> Tetrahydrofolate + 1-(5'-Phosphoribosyl)-5-formamido-4-imidazolecarboxamide (R04560, EC 2.1.2.3). Catalysed by phosphoribosylaminoimidazolecarboxamide formyltransferase / IMP cyclohydrolase: purH.
Homoisocitrate <=> (Z)-But-1-ene-1,2,4-tricarboxylate. Homoisocitrate <=> (Z)-But-1-ene-1,2,4-tricarboxylate + H2O (R04371, EC 4.2.1.114). Catalysed by methanogen homoaconitase large subunit: DR_1610; methanogen homoaconitase small subunit: leuD.
2-Octaprenyl-6-methoxy-1,4-benzoquinone <=> 2-Octaprenyl-3-methyl-6-methoxy-1,4-benzoquinone. 2-Octaprenyl-6-methoxy-1,4-benzoquinone + S-Adenosyl-L-methionine <=> 2-Octaprenyl-3-methyl-6-methoxy-1,4-benzoquinone + S-Adenosyl-L-homocysteine (R04990). Catalysed by demethylmenaquinone methyltransferase / 2-methoxy-6-polyprenyl-1,4-benzoquinol methylase: DR_2405.
D-Fructose <=> D-Fructose 6-phosphate. ATP + D-Fructose <=> ADP + D-Fructose 6-phosphate (R00760, EC 2.7.1.4). Catalysed by fructokinase: DR_0728.
Sucrose <=> D-Fructose. Sucrose + H2O <=> D-Fructose + D-Glucose (R00801, EC 3.2.1.20). Catalysed by alpha-glucosidase: DR_0723, DR_1375.
(S)-3-Methyl-2-oxopentanoic acid + Enzyme N6-(lipoyl)lysine <=> [Dihydrolipoyllysine-residue (2-methylpropanoyl)transferase] S-(2-methylbutanoyl)dihydrolipoyllysine + CO2 (R04225, EC 1.2.4.4). Catalysed by 2-oxoisovalerate dehydrogenase E1 component subunit alpha: DR_0029; 2-oxoisovalerate dehydrogenase E1 component subunit beta: DR_0030.
Prephytoene diphosphate <=> all-trans-Phytoene + Diphosphate (R07270, EC 2.5.1.32). Catalysed by 15-cis-phytoene synthase: DR_0862.
Enzyme N6-(dihydrolipoyl)lysine + NAD+ <=> Enzyme N6-(lipoyl)lysine + NADH + H+ (R07618, EC 1.8.1.4). Catalysed by dihydrolipoyl dehydrogenase: DR_2370, DR_2526.

## Other genes on the map
DR_2597: nitric oxide synthase-like protein [K00491; EC 1.14.14.47]
plsX (DR_1996): putative glycerol-3-phosphate acyltransferase PlsX [K03621; EC 2.3.1.274]
DR_1420: acetylglutamate/acetylaminoadipate kinase [K05828; EC 2.7.2.17, 2.7.2.19]
argC (DR_0963): N-acetyl-gamma-glutamyl-phosphate reductase [K05829; EC 1.2.1.103, 1.2.1.106]
DR_0794: acetylornithine aminotransferase [K05830; EC 2.6.1.118, 2.6.1.124]
DR_2535: hydrolase [K12251; EC 3.5.1.53]

## Modules complete in this genome
Valine/isoleucine biosynthesis, pyruvate => valine / 2-oxobutanoate => isoleucine (M00019)
Shikimate pathway, phosphoenolpyruvate + erythrose-4P => chorismate (M00022)
Tryptophan biosynthesis, chorismate => tryptophan (M00023)
C10-C20 isoprenoid biosynthesis, bacteria (M00364)
Histidine biosynthesis, PRPP => histidine (M00026)
Glyoxylate cycle (M00012)
Threonine biosynthesis, aspartate => homoserine => threonine (M00018)
C5 isoprenoid biosynthesis, non-mevalonate pathway (M00096)
Lycopene biosynthesis, geranylgeranyl-PP => lycopene (M00097)
Trehalose biosynthesis, D-glucose-1P => trehalose (M00565)
Leucine biosynthesis, 2-oxoisovalerate => 2-oxoisocaproate (M00432)
dTDP-L-Rha biosynthesis, Glc-1P => dTDP-L-Rha (M00793)

## Related pathways
Glycolysis / Gluconeogenesis; Citrate cycle (TCA cycle); Pentose phosphate pathway; Ascorbate and aldarate metabolism; Ubiquinone and other terpenoid-quinone biosynthesis; Arginine biosynthesis; Purine metabolism; Alanine, aspartate and glutamate metabolism; Glycine, serine and threonine metabolism; Monobactam biosynthesis; Cysteine and methionine metabolism; Valine, leucine and isoleucine degradation; Valine, leucine and isoleucine biosynthesis; Lysine biosynthesis; Carbapenem biosynthesis; Histidine metabolism; Tryptophan metabolism; Phenylalanine, tyrosine and tryptophan biosynthesis; Novobiocin biosynthesis; Cyanoamino acid metabolism; Starch and sucrose metabolism; Streptomycin biosynthesis; Polyketide sugar unit biosynthesis; Acarbose and validamycin biosynthesis; Glycerophospholipid metabolism; alpha-Linolenic acid metabolism; Glyoxylate and dicarboxylate metabolism; Butanoate metabolism; Riboflavin metabolism; Pantothenate and CoA biosynthesis; Porphyrin metabolism; Terpenoid backbone biosynthesis; Carotenoid biosynthesis
